AGORA2 Helicobacter pylori ELS37, a genome-scale metabolic model of Helicobacter pylori ELS37: subsystems with one or two reactions
Reactions are grouped by the subsystem they have in other AGORA2 strains.

1. 2-Dehydro-3-deoxy-L-arabinonate hydro-lyase, EC 4.2.1.43
   2-Dehydro-3-deoxy-L-pentonate -> 2,5-Dioxopentanoate + Water  (cytoplasm)
   Genes: WP_000659804.1 or HPELS_RS00235
2. L-Gulono-1,4-lactone lactonohydrolase
   L-gulono-1,4-lactone + Water <-> L-gulonate + proton  (cytoplasm)
   Genes: WP_000173990.1
Subsystem: Ascorbate and aldarate metabolism

1. 4-oxalocrotonate tautomerase, EC 5.3.2.6
   2-Hydroxymuconate <-> 4-Oxalocrotonate  (cytoplasm)
   Genes: HPELS_RS01885
Subsystem: Benzoate degradation

1. 2-hydroxyglutarate dehydrogenase, EC 1.1.99.2
   2-Oxoglutarate + proton + Nicotinamide adenine dinucleotide - reduced <-> 2-hydroxyglutarate + Nicotinamide adenine dinucleotide  (cytoplasm)
   Genes: HPELS_RS00510 or WP_000285069.1
Subsystem: Butanoate metabolism

1. 2-Isopentenyl-diphosphate:ATP delta2-isopentenyltransferase
   ATP + Dimethylallyl diphosphate + proton <-> Isopentenyladenosine-5-triphosphate + Diphosphate  (cytoplasm)
   Genes: WP_000636063.1 or HPELS_RS06190
2. 2-Isopentenyl-diphosphate:ADP delta2-isopentenyltransferase
   ADP + Dimethylallyl diphosphate + proton <-> Isopnetenyladenosine-5-diphosphate + Diphosphate  (cytoplasm)
   Genes: WP_000636063.1 or HPELS_RS06190
Subsystem: Zeatin biosynthesis

1. 3-Hydroxypropionyl-CoA hydro-lyase
   3-hydroxypropanoyl-CoA(4-) <-> Water + acryloyl-CoA(4-)  (cytoplasm)
   Genes: HPELS_RS01175 or WP_001124095.1
Subsystem: Carbon fixation pathways in prokaryotes

1. 4 hydroxybenzoate carboxy lyase phenol forming
   4-hydroxybenzoate + proton <-> Carbon dioxide + Phenol  (cytoplasm)
   Genes: WP_000226230.1
2. Acylamide aminohydrolase, EC 3.5.1.4
   Benzamide + Water -> benzoate + Ammonium  (cytoplasm)
   Genes: HPELS_RS05110
Subsystem: Aminobenzoate degradation

1. UDP-apiose:apigenin 7-O-beta-D-glucoside 2-O-beta-D-apiofuranosyltransferase
   Apigenin 7-O-beta-D-glucoside + UDP-apiose <-> Apigenin 7-O-[beta-D-apiosyl-(1->2)-beta-D-glucoside] + proton + UDP  (cytoplasm)
   Genes: HPELS_RS05175
Subsystem: Plant polysaccharide degradation

1. Adenine Phosphoribosyltransferase, EC 2.4.2.7, 2.4.2.8
   Adenine + 5-Phospho-alpha-D-ribose 1-diphosphate -> AMP + Diphosphate  (cytoplasm)
   Genes: HPELS_RS03605 or WP_001006121.1
2. Guanine Phosphoribosyltransferase, EC 2.4.2.22, 2.4.2.7, 2.4.2.8
   Guanine + 5-Phospho-alpha-D-ribose 1-diphosphate -> GMP + Diphosphate  (cytoplasm)
   Genes: HPELS_RS02805
Subsystem: Nucleotide salvage pathway

1. biuret amidohydrolase
   Biuret + Water <-> Allophanate + Ammonium  (cytoplasm)
   Genes: HPELS_RS02520 or WP_001185831.1
2. Biuret amidohydrolase
   Biuret + Water + proton <-> Carbon dioxide + Ammonium + Urea  (cytoplasm)
   Genes: WP_001185831.1 or HPELS_RS02520
Subsystem: Atrazine degradation

1. Benzamide diffusion extracellular to periplasm
   Benzamide [extracellular] <-> Benzamide [periplasm]
Subsystem: Transport, extracellular

1. (3S)-citryl-CoA oxaloacetate-lyase (acetyl-CoA-forming)
   (3S)-Citryl-CoA <-> Acetyl-CoA + proton + Oxaloacetate  (cytoplasm)
   Genes: WP_000208800.1 or HPELS_RS05115
Subsystem: C5-branched dibasic acid metabolism

1. Cytochrome c peroxidase, EC 1.11.1.5
   2 Ferrocytochrome C + Hydrogen peroxide + 2 proton -> 2 Ferricytochrome c + 2 Water  (cytoplasm)
   Genes: WP_000881229.1
2. Inorganic Diphosphatase, EC 3.6.1.1
   Water + Diphosphate -> proton + 2 hydrogenphosphate  (cytoplasm)
   Genes: HPELS_RS03365 or WP_001046997.1
Subsystem: Oxidative phosphorylation

1. Diphosphomevalonate Decarboxylase, Cytosol
   (R)-5-Diphosphomevalonate + ATP -> ADP + Carbon dioxide + Isopentenyl diphosphate + hydrogenphosphate  (cytoplasm)
   Genes: WP_014419559.1
2. (2E,6E)-farnesyl-diphosphate diphosphate-lyase(alpha-farnesene-forming)
   Farnesyl diphosphate <-> alpha-Farnesene + Diphosphate  (cytoplasm)
   Genes: WP_001094025.1 or HPELS_RS03150
Subsystem: Squalene and cholesterol synthesis

1. Glycodeoxycholate hydrolysis by bile salt hydrolase (EC 3.5.1.24), periplasmatic
   Glycodeoxycholic Acid + Water -> deoxycholic acid + Glycine + proton  (periplasm)
2. Taurodeoxycholate hydrolysis by bile salt hydrolase (EC 3.5.1.24), periplasmatic
   Water + Taurodeoxycholic acid -> deoxycholic acid + Taurine  (periplasm)
Subsystem: Bile acid metabolism

1. glutamyl-tRNA reductase, EC 1.2.1.70
   L-Glutamyl-tRNA(Glu) + proton + Nicotinamide adenine dinucleotide phosphate - reduced -> L-Glutamate 1-semialdehyde + Nicotinamide adenine dinucleotide phosphate + tRNA (Glu)  (cytoplasm)
   Genes: HPELS_RS05385 or WP_000418366.1
2. Glutamyl-tRNA synthetase, EC 6.1.1.17
   ATP + L-glutamate + tRNA (Glu) -> AMP + L-Glutamyl-tRNA(Glu) + Diphosphate  (cytoplasm)
   Genes: HPELS_RS04335
Subsystem: tRNA Charging

1. Glycolate oxidase, EC 1.1.3.15
   glycolate + O2 -> glyoxylate + Hydrogen peroxide  (cytoplasm)
   Genes: HPELS_RS03955
2. (S)-2-Hydroxy-acid:oxygen 2-oxidoreductase
   O2 + (S)-2-Hydroxy acid <-> 2-Oxocarboxylate + Hydrogen peroxide  (cytoplasm)
   Genes: HPELS_RS03955
Subsystem: Glyoxylate and dicarboxylate metabolism

1. geranial:NAD+ oxidoreductase
   Water + Nicotinamide adenine dinucleotide + trans-Citral <-> Geranic acid + 2 proton + Nicotinamide adenine dinucleotide - reduced  (cytoplasm)
   Genes: HPELS_RS05950 or WP_000860925.1
Subsystem: Geraniol degradation

1. Sphingomyelin Phosphodiesterase, EC 3.1.4.12
   Water + sphingomyelin betaine -> choline phosphate(1-) + N-acylsphingosine + proton  (cytoplasm)
   Genes: WP_000733528.1 or HPELS_RS00550
Subsystem: Sphingolipid metabolism

1. Cystathionine Gamma-Lyase, EC 4.4.1.1
   Water + selenomethionine <-> 2-Oxobutanoate + Methaneselenol + Ammonium  (cytoplasm)
   Genes: 1055527.3.107.peg
2. Selanocystathionine Beta-Synthase, EC 4.2.1.22
   Selenohomocysteine + L-serine -> Water + Selenocystathionine  (cytoplasm)
   Genes: HPELS_RS00565
Subsystem: Selenoamino acid metabolism

1. iad[c] amidohydrolase, EC 3.5.1.4
   Water + Indole-3-acetamide -> indole-3-acetate + Ammonium  (cytoplasm)
   Genes: HPELS_RS05110
2. Imidazolonepropionase, EC 3.5.2.7
   4-Imidazolone-5-propanoate + Water -> N-Formimidoyl-L-glutamate + proton  (cytoplasm)
   Genes: WP_000604395.1 or HPELS_RS07645
Subsystem: Histidine metabolism

1. 3-Sulfoalanine Carboxy-Lyase, EC 4.1.1.15, 4.1.1.29
   L-cysteate(1-) + proton -> Carbon dioxide + Taurine  (cytoplasm)
   Genes: WP_001158566.1 or HPELS_RS01535
2. L-arginine:taurine amidinotransferase
   L-arginine + Taurine <-> Ornithine + Taurocyamine  (cytoplasm)
   Genes: WP_001155124.1 or HPELS_RS07425
Subsystem: Taurine and hypotaurine metabolism

1. [Protein]-L-serine epimerase
   Protein serine <-> [Protein]-D-serine  (cytoplasm)
   Genes: WP_000690402.1 or HPELS_RS03715
Subsystem: Histone phosphorylation

1. cis-2-Methyl-5-isopropylhexa-2,5-dienal dehydrogenase
   cis-2-Methyl-5-isopropylhexa-2,5-dienal + Water + Nicotinamide adenine dinucleotide <-> cis-2-Methyl-5-isopropylhexa-2,5-dienoic acid + 2 proton + Nicotinamide adenine dinucleotide - reduced  (cytoplasm)
   Genes: WP_000860925.1 or HPELS_RS05950
2. trans-2-Methyl-5-isopropylhexa-2,5-dienal dehydrogenase
   Water + Nicotinamide adenine dinucleotide + trans-2-Methyl-5-isopropylhexa-2,5-dienal <-> 2 proton + Nicotinamide adenine dinucleotide - reduced + trans-2-Methyl-5-isopropylhexa-2,5-dienoic acid  (cytoplasm)
   Genes: WP_000860925.1 or HPELS_RS05950
Subsystem: Limonene and pinene degradation

1. Spore photoproduct lyase (EC 4.1.99.-)
   2-Methylnaphthalene + Fumarate -> Naphthyl-2-methyl-succinic acid  (cytoplasm)
   Genes: WP_000603420.1
Subsystem: Naphthalene degradation

1. (Z)-phenylacetaldehyde-oxime hydro-lyase
   (Z)-Phenylacetaldehyde oxime <-> Benzyl cyanide + Water  (cytoplasm)
   Genes: WP_000917981.1 or HPELS_RS01800
Subsystem: Cyanoamino acid metabolism

1. Retinol Dehydrogenase (All-Trans), EC 1.1.1.1, 1.1.1.105
   Nicotinamide adenine dinucleotide + All-trans-Retinol <-> proton + Nicotinamide adenine dinucleotide - reduced + All-trans-Retinal  (cytoplasm)
   Genes: HPELS_RS07660 or HPELS_RS01155
2. Retinol Isomerase (11-Cis), EC 5.2.1.7
   All-trans-Retinol <-> 11-cis-retinol  (cytoplasm)
   Genes: WP_000161002.1
Subsystem: Vitamin A metabolism

1. Sucrose:sucrose 1F-beta-D-fructosyltransferase
   2 Sucrose <-> 1F-beta-D-Fructosylsucrose + D-glucose  (cytoplasm)
   Genes: WP_000559455.1
Subsystem: Starch and sucrose metabolism

1. S-Adenosyl-L-methionine:unsaturated-phospholipid methyltransferase
   S-Adenosyl-L-methionine + Phospholipid olefinic fatty acid <-> S-Adenosyl-L-homocysteine + proton + Phospholipid methylene fatty acid  (cytoplasm)
   Genes: HPELS_RS07365
Subsystem: Isoquinoline alkaloid biosynthesis

1. Peptide-methionine thioredoxin-disulfide S-oxidoreductase
   Water + Peptide-L-methionine + Oxidized thioredoxin <-> Peptide-L-methionine (R)-S-oxide + Reduced thioredoxin  (cytoplasm)
   Genes: WP_000866558.1 or HPELS_RS05460
Subsystem: Others

1. ATP:Pantothenate 4-Phosphotransferase, EC 2.7.1.33
   N-[(R)-pantothenoyl]-L-cysteinate + ATP <-> N-((R)-4-Phosphopantothenoyl)-L-cysteine + ADP + proton  (cytoplasm)
   Genes: WP_000016166.1
Subsystem: CoA catabolism

1. Alcohol Dehydrogenase Bile Acid Biosynthesis
   Nicotinamide adenine dinucleotide + 5beta-cholestane-3alpha,7alpha,26-triol <-> proton + Nicotinamide adenine dinucleotide - reduced + 3alpha,7alpha-dihydroxy-5beta-cholestan-26-al  (cytoplasm)
   Genes: HPELS_RS07660 or HPELS_RS01155
Subsystem: Bile acid synthesis